Path2Models BMID000000141972: Aminoacyl-tRNA biosynthesis
Organism: Halobacterium salinarum (strain ATCC 29341 / DSM 671 / R1)
25 reactions and 49 genes.
The model assigns no subsystems; reactions are grouped by the KEGG pathway of their KEGG reaction, so a group may be only a fragment of its pathway. Arrows are two-way because the pipeline did not curate directions.

1. L-Cysteine:tRNA(Cys) ligase (AMP-forming) (MNXR55176_i), EC 6.1.1.16
   H(+) + ATP + L-cysteine zwitterion + tRNA(Cys) <-> diphosphate(3-) + AMP + L-cysteinyl-tRNA(Cys)  (intracellular)
   Genes: cysS or MetaCyc_GJVF_908_MONOMER
   KEGG R03650

2. L-glutamate:tRNA(Glu) ligase (AMP-forming) (MNXR48752_i), EC 6.1.1.17, 6.1.1.24
   ATP + L-glutamate + tRNA(Glu) <-> diphosphate(3-) + AMP + L-glutamyl-tRNA(Glu)  (intracellular)
   Genes: OE_RS04495 or MetaCyc_GJVF_951_MONOMER
   KEGG R05578

3. Glu-tRNA(Gln):L-glutamine amido-ligase(ADP-forming) (MNXR59559_i), EC 6.3.5.7
   H2O + ATP + L-glutamine zwitterion + L-glutamyl-tRNA(Glu) <-> 2 H(+) + ADP + L-glutamate + Gln-tRNA(Gln) + phosphate  (intracellular)
   Genes: gatB or gatC or gatA or gatE or gatD or MetaCyc_GJVF_300_MONOMER or MetaCyc_GJVF_721_MONOMER or MetaCyc_GJVF_1112_MONOMER or MetaCyc_GJVF_1494_MONOMER
   KEGG R03905

4. L-Glutamine:tRNA(Gln) ligase (AMP-forming) (MNXR35885_i), EC 6.1.1.18
   H(+) + diphosphate(3-) + AMP + Gln-tRNA(Gln) <-> ATP + L-glutamine zwitterion + tRNA(Gln)  (intracellular)
   KEGG R03652

5. Asp-tRNA(Asn):L-glutamine amido-ligase (ADP-forming) (MNXR36000_i), EC 6.3.5.6
   H2O + ATP + L-glutamine zwitterion + L-aspartyl-tRNA(Asn) <-> 2 H(+) + ADP + L-glutamate + Asn-tRNA(Asn) + phosphate  (intracellular)
   Genes: gatB or gatC or gatA or MetaCyc_GJVF_1112_MONOMER or MetaCyc_GJVF_1494_MONOMER
   KEGG R04212

6. L-Asparagine:tRNA(Asn) ligase (AMP-forming) (MNXR48605_i), EC 6.1.1.22
   H(+) + diphosphate(3-) + AMP + Asn-tRNA(Asn) <-> L-asparagine zwitterion + ATP + tRNA(Asn)  (intracellular)
   KEGG R03648

7. L-Aspartate:tRNAAsp ligase (AMP-forming) (MNXR48604_i), EC 6.1.1.-, 6.1.1.23
   ATP + L-aspartate(1-) + tRNA(Asn) <-> diphosphate(3-) + AMP + L-aspartyl-tRNA(Asn)  (intracellular)
   Genes: MetaCyc_GJVF_390_MONOMER
   KEGG R03647

8. L-Aspartate:tRNA(Asp) ligase (AMP-forming) (MNXR55086_i), EC 6.1.1.12, 6.1.1.23
   ATP + L-aspartate(1-) + tRNA(Asp) <-> diphosphate(3-) + AMP + L-aspartyl-tRNA(Asn)  (intracellular)
   Genes: aspS or MetaCyc_GJVF_390_MONOMER
   KEGG R05577

9. L-Isoleucine:tRNA(Ile) ligase (AMP-forming) (MNXR48610_i), EC 6.1.1.5
   H(+) + diphosphate(3-) + AMP + L-isoleucyl-tRNA(Ile) <-> L-isoleucine zwitterion + ATP + tRNA(Ile)  (intracellular)
   Genes: ileS or MetaCyc_GJVF_1783_MONOMER
   KEGG R03656

10. L-Histidine:tRNA(His) ligase (AMP-forming) (MNXR48609_i), EC 6.1.1.21
   H(+) + diphosphate(3-) + AMP + L-histidyl-tRNA(His) <-> L-histidine zwitterion + ATP + tRNA(His)  (intracellular)
   Genes: hisS or MetaCyc_GJVF_1625_MONOMER
   KEGG R03655

11. L-Phenylalanine:tRNA(Ala) ligase (AMP-forming) (MNXR48614_i), EC 6.1.1.20
   H(+) + diphosphate(3-) + AMP + L-phenylalanyl-tRNA(Phe) <-> ATP + tRNA(Phe) + L-phenylalanine  (intracellular)
   Genes: pheS or pheT or MetaCyc_GJVF_2036_MONOMER or MetaCyc_GJVF_2037_MONOMER
   KEGG R03660

12. L-Arginine:tRNA(Arg) ligase (AMP-forming) (MNXR48603_i), EC 6.1.1.19
   2 H(+) + diphosphate(3-) + AMP + Arg-tRNA(Arg) <-> ATP + L-argininium(1+) + tRNA(Arg)  (intracellular)
   Genes: OE_RS12660 or MetaCyc_GJVF_2322_MONOMER
   KEGG R03646

13. glycine:tRNA(Gly) ligase (AMP-forming) (MNXR48608_i), EC 6.1.1.14
   H(+) + diphosphate(3-) + AMP + glycyl-tRNA(Gly) <-> glycine + ATP + tRNA(Gly)  (intracellular)
   Genes: glyS or MetaCyc_GJVF_1919_MONOMER
   KEGG R03654

14. L-Serine:tRNA(Ser) ligase (AMP-forming) (MNXR48615_i), EC 6.1.1.11
   H(+) + diphosphate(3-) + AMP + L-seryl-tRNA(Ser) <-> ATP + L-serine + tRNA(Ser)  (intracellular)
   Genes: serS or MetaCyc_GJVF_1673_MONOMER
   KEGG R03662

15. L-serine:tRNASec ligase (AMP-forming) (MNXR60695_i), EC 6.1.1.11
   H(+) + ATP + L-serine + tRNA(Sec) <-> diphosphate(3-) + AMP + L-seryl-tRNA(Sec)  (intracellular)
   Genes: serS or MetaCyc_GJVF_1673_MONOMER
   KEGG R08218

16. L-Methionine:tRNAMet ligase (AMP-forming) (MNXR48613_i), EC 6.1.1.10
   H(+) + diphosphate(3-) + AMP + Met-tRNA(Met) <-> ATP + L-methionine zwitterion + tRNA(Met)  (intracellular)
   Genes: metG or MetaCyc_GJVF_286_MONOMER
   KEGG R03659

17. L-Valine:tRNAVal ligase (AMP-forming) (MNXR50045_i), EC 6.1.1.9
   H(+) + diphosphate(3-) + AMP + L-valyl-tRNA(Val) <-> L-valine zwitterion + ATP + tRNA(Val)  (intracellular)
   Genes: OE_RS09945 or MetaCyc_GJVF_2078_MONOMER
   KEGG R03665

18. L-Alanine:tRNA(Ala) ligase (AMP-forming) (MNXR39686_i), EC 6.1.1.7
   H(+) + diphosphate(3-) + AMP + Ala-tRNA(Ala) <-> ATP + L-alanine zwitterion + tRNA(Ala)  (intracellular)
   Genes: alaS or MetaCyc_GJVF_1858_MONOMER
   KEGG R03038

19. L-Lysine:tRNALys ligase (AMP-forming) (MNXR55679_i), EC 6.1.1.6
   H(+) + ATP + L-lysinium(1+) + MNXM95609 <-> diphosphate(3-) + AMP + L-lysyl-tRNA(Lys)  (intracellular)
   Genes: lysS or MetaCyc_GJVF_1633_MONOMER
   KEGG R03658

20. L-Leucine:tRNA(Leu) ligase (AMP-forming) (MNXR48611_i), EC 6.1.1.4
   H(+) + diphosphate(3-) + AMP + Leu-tRNA(Leu) <-> L-leucine zwitterion + ATP + tRNA(Leu)  (intracellular)
   Genes: leuS or MetaCyc_GJVF_1808_MONOMER
   KEGG R03657

21. L-Threonine:tRNA(Thr) ligase (AMP-forming) (MNXR48616_i), EC 6.1.1.3
   H(+) + diphosphate(3-) + AMP + L-threonyl-tRNA(Thr) <-> L-threonine zwitterion + ATP + tRNA(Thr)  (intracellular)
   Genes: thrS or MetaCyc_GJVF_1486_MONOMER
   KEGG R03663

22. L-Tryptophan -tRNA(Trp) ligase (AMP-forming) (MNXR48617_i), EC 6.1.1.2
   H(+) + diphosphate(3-) + AMP + L-tryptophyl-tRNA(Trp) <-> ATP + tRNA(Trp) + L-tryptophan zwitterion  (intracellular)
   Genes: OE_RS08590 or OE_RS08675 or MetaCyc_GJVF_1797_MONOMER or MetaCyc_GJVF_1814_MONOMER
   KEGG R03664

23. L-Tyrosine:tRNA(Tyr) ligase (AMP-forming) (MNXR39679_i), EC 6.1.1.1
   H(+) + diphosphate(3-) + AMP + L-tyrosyl-tRNA(Tyr) <-> ATP + L-tyrosine zwitterion + tRNA(Tyr)  (intracellular)
   Genes: OE_RS08695 or MetaCyc_GJVF_1818_MONOMER
   KEGG R02918

24. L-proline:tRNA(Pro) ligase (AMP-forming) (MNXR39691_i), EC 6.1.1.15
   H(+) + diphosphate(3-) + AMP + L-prolyl-tRNA(Pro) <-> L-proline + ATP + tRNA(Pro)  (intracellular)
   Genes: proS or MetaCyc_GJVF_345_MONOMER
   KEGG R03661

25. L-Glutamate:tRNA(Gln) ligase (AMP-forming) (MNXR59509_i), EC 6.1.1.24
   H(+) + ATP + tRNA(Gln) + L-glutamate <-> diphosphate(3-) + AMP + L-glutamyl-tRNA(Glu)  (intracellular)
   KEGG R03651

Genes: OE_RS04495, MetaCyc_GJVF_951_MONOMER, ileS, MetaCyc_GJVF_1783_MONOMER, hisS, MetaCyc_GJVF_1625_MONOMER, pheS, pheT, MetaCyc_GJVF_2036_MONOMER, MetaCyc_GJVF_2037_MONOMER, OE_RS12660, MetaCyc_GJVF_2322_MONOMER, cysS, MetaCyc_GJVF_908_MONOMER, glyS, MetaCyc_GJVF_1919_MONOMER, aspS, MetaCyc_GJVF_390_MONOMER, serS, MetaCyc_GJVF_1673_MONOMER, metG, MetaCyc_GJVF_286_MONOMER, OE_RS09945, MetaCyc_GJVF_2078_MONOMER, alaS, MetaCyc_GJVF_1858_MONOMER, lysS, MetaCyc_GJVF_1633_MONOMER, leuS, MetaCyc_GJVF_1808_MONOMER, thrS, MetaCyc_GJVF_1486_MONOMER, OE_RS08590, OE_RS08675, MetaCyc_GJVF_1797_MONOMER, MetaCyc_GJVF_1814_MONOMER, OE_RS08695, MetaCyc_GJVF_1818_MONOMER, proS, MetaCyc_GJVF_345_MONOMER, gatB, gatC, gatA, gatE, gatD, MetaCyc_GJVF_300_MONOMER, MetaCyc_GJVF_721_MONOMER, MetaCyc_GJVF_1112_MONOMER, MetaCyc_GJVF_1494_MONOMER